Erysipelotrichaceae bacterium 5_2_54FAA (cgj-tang/MAMBO_MCMC_run): Fatty acid synthesis
Organism: Erysipelotrichaceae bacterium
62 reactions and 8 genes.
The model file names no subsystems; reactions are grouped by the subsystem or pathway that their identifiers have in BiGG, VMH, KEGG or MetaCyc, so a group may be only a fragment of its pathway.

1. 10-methyl-undecanoyl-ACPmalonyl-[acyl-carrier-protein] C-acyltransferase (decarboxylating), EC 2.3.1.41
   10-methyl-undecanoyl-ACP + H+ + Malonyl-[acyl-carrier protein] → 12-methyl-3-oxo-tridecanoyl-ACP + acyl carrier protein + CO2  (cytosol)
   Genes: 0000000.0.peg.2421 [g8] and 0000000.0.peg.2426 [g9]

2. 12-methyl-3-oxo-tridecanoyl-ACPNADP+ oxidoreductase, EC 1.1.1.100
   12-methyl-3-oxo-tridecanoyl-ACP + H+ + NADPH ⇌ 12-methyl-3-hydroxy-tridecanoyl-ACP + NADP+  (cytosol)
   Genes: 0000000.0.peg.2422 [g5] or 0000000.0.peg.2657 [g6] or 0000000.0.peg.546 [g7]

3. 12-methyl-3-hydroxy-tridecanoyl-ACP hydro-lyase, EC 4.2.1.59
   12-methyl-3-hydroxy-tridecanoyl-ACP → 12-methyl-trans-tridec-2-enoyl-ACP + H2O  (cytosol)
   Genes: 0000000.0.peg.2420 [g3]

4. 10-methyl-dodecanoyl-ACPmalonyl-[acyl-carrier-protein] C-acyltransferase (decarboxylating), EC 2.3.1.41
   10-methyl-dodecanoyl-ACP + H+ + Malonyl-[acyl-carrier protein] → 12-methyl-3-oxo-tetra-decanoyl-ACP + acyl carrier protein + CO2  (cytosol)
   Genes: 0000000.0.peg.2421 [g8] and 0000000.0.peg.2426 [g9]

5. 12-methyl-3-oxo-tetra-decanoyl-ACPNADP+ oxidoreductase, EC 1.1.1.100
   12-methyl-3-oxo-tetra-decanoyl-ACP + H+ + NADPH ⇌ 12-methyl-3-hydroxy-tetra-decanoyl-ACP + NADP+  (cytosol)
   Genes: 0000000.0.peg.2422 [g5] or 0000000.0.peg.2657 [g6] or 0000000.0.peg.546 [g7]

6. 12-methyl-3-hydroxy-tetra-decanoyl-ACP hydro-lyase, EC 4.2.1.59
   12-methyl-3-hydroxy-tetra-decanoyl-ACP → 12-methyl-trans-tetra-dec-2-enoyl-ACP + H2O  (cytosol)
   Genes: 0000000.0.peg.2420 [g3]

7. 11-methyl-dodecanoyl-ACPmalonyl-[acyl-carrier-protein] C-acyltransferase (decarboxylating), EC 2.3.1.41
   11-methyl-dodecanoyl-ACP + H+ + Malonyl-[acyl-carrier protein] → 13-methyl-3-oxo-tetra-decanoyl-ACP + acyl carrier protein + CO2  (cytosol)
   Genes: 0000000.0.peg.2421 [g8] and 0000000.0.peg.2426 [g9]

8. 13-methyl-3-oxo-tetra-decanoyl-ACPNADP+ oxidoreductase, EC 1.1.1.100
   13-methyl-3-oxo-tetra-decanoyl-ACP + H+ + NADPH ⇌ 13-methyl-3-hydroxy-tetra-decanoyl-ACP + NADP+  (cytosol)
   Genes: 0000000.0.peg.2422 [g5] or 0000000.0.peg.2657 [g6] or 0000000.0.peg.546 [g7]

9. 13-methyl-3-hydroxy-tetra-decanoyl-ACP hydro-lyase, EC 4.2.1.59
   13-methyl-3-hydroxy-tetra-decanoyl-ACP → 13-methyl-trans-tetra-dec-2-enoyl-ACP + H2O  (cytosol)
   Genes: 0000000.0.peg.2420 [g3]

10. 12-methyl-tridecanoyl-ACPmalonyl-[acyl-carrier-protein] C-acyltransferase (decarboxylating), EC 2.3.1.41
   12-methyl-tridecanoyl-ACP + H+ + Malonyl-[acyl-carrier protein] → 14-methyl-3-oxo-pentadecanoyl-ACP + acyl carrier protein + CO2  (cytosol)
   Genes: 0000000.0.peg.2421 [g8] and 0000000.0.peg.2426 [g9]

11. 14-methyl-3-oxo-pentadecanoyl-ACPNADP+ oxidoreductase, EC 1.1.1.100
   14-methyl-3-oxo-pentadecanoyl-ACP + H+ + NADPH ⇌ 14-methyl-3-hydroxy-pentadecanoyl-ACP + NADP+  (cytosol)
   Genes: 0000000.0.peg.2422 [g5] or 0000000.0.peg.2657 [g6] or 0000000.0.peg.546 [g7]

12. 14-methyl-3-hydroxy-pentadecanoyl-ACP hydro-lyase, EC 4.2.1.59
   14-methyl-3-hydroxy-pentadecanoyl-ACP → 14-methyl-trans-pentadec-2-enoyl-ACP + H2O  (cytosol)
   Genes: 0000000.0.peg.2420 [g3]

13. 12-methyl-tetra-decanoyl-ACPmalonyl-[acyl-carrier-protein] C-acyltransferase (decarboxylating), EC 2.3.1.41
   12-methyl-tetra-decanoyl-ACP + H+ + Malonyl-[acyl-carrier protein] → 14-methyl-3-oxo-hexa-decanoyl-ACP + acyl carrier protein + CO2  (cytosol)
   Genes: 0000000.0.peg.2421 [g8] and 0000000.0.peg.2426 [g9]

14. 14-methyl-3-oxo-hexa-decanoyl-ACPNADP+ oxidoreductase, EC 1.1.1.100
   14-methyl-3-oxo-hexa-decanoyl-ACP + H+ + NADPH ⇌ 14-methyl-3-hydroxy-hexa-decanoyl-ACP + NADP+  (cytosol)
   Genes: 0000000.0.peg.2422 [g5] or 0000000.0.peg.2657 [g6] or 0000000.0.peg.546 [g7]

15. 14-methyl-3-hydroxy-hexa-decanoyl-ACP hydro-lyase, EC 4.2.1.59
   14-methyl-3-hydroxy-hexa-decanoyl-ACP → 14-methyl-trans-hexa-dec-2-enoyl-ACP + H2O  (cytosol)
   Genes: 0000000.0.peg.2420 [g3]

16. 13-methyl-tetra-decanoyl-ACPmalonyl-[acyl-carrier-protein] C-acyltransferase (decarboxylating), EC 2.3.1.41
   13-methyl-tetra-decanoyl-ACP + H+ + Malonyl-[acyl-carrier protein] → 15-methyl-3-oxo-hexa-decanoyl-ACP + acyl carrier protein + CO2  (cytosol)
   Genes: 0000000.0.peg.2421 [g8] and 0000000.0.peg.2426 [g9]

17. 15-methyl-3-oxo-hexa-decanoyl-ACPNADP+ oxidoreductase, EC 1.1.1.100
   15-methyl-3-oxo-hexa-decanoyl-ACP + H+ + NADPH ⇌ 15-methyl-3-hydroxy-hexa-decanoyl-ACP + NADP+  (cytosol)
   Genes: 0000000.0.peg.2422 [g5] or 0000000.0.peg.2657 [g6] or 0000000.0.peg.546 [g7]

18. 15-methyl-3-hydroxy-hexa-decanoyl-ACP hydro-lyase, EC 4.2.1.59
   15-methyl-3-hydroxy-hexa-decanoyl-ACP → 15-methyl-trans-hexa-dec-2-enoyl-ACP + H2O  (cytosol)
   Genes: 0000000.0.peg.2420 [g3]

19. 2-methylpropionyl-ACPmalonyl-[acyl-carrier-protein] C-acyltransferase (decarboxylating), EC 2.3.1.41
   2-methylpropionyl-ACP,isobutyryl-ACP + H+ + Malonyl-[acyl-carrier protein] → 4-methyl-3-oxo-pentanoyl-ACP + acyl carrier protein + CO2  (cytosol)
   Genes: 0000000.0.peg.2421 [g8] and 0000000.0.peg.2426 [g9]

20. 4-methyl-3-oxo-pentanoyl-ACPNADP+ oxidoreductase, EC 1.1.1.100
   4-methyl-3-oxo-pentanoyl-ACP + H+ + NADPH ⇌ 4-methyl-3-hydroxy-pentanoyl-ACP + NADP+  (cytosol)
   Genes: 0000000.0.peg.2422 [g5] or 0000000.0.peg.2657 [g6] or 0000000.0.peg.546 [g7]

21. 4-methyl-3-hydroxy-pentanoyl-ACP hydro-lyase, EC 4.2.1.59
   4-methyl-3-hydroxy-pentanoyl-ACP → 4-methyl-trans-pent-2-enoyl-ACP + H2O  (cytosol)
   Genes: 0000000.0.peg.2420 [g3]

22. 3-methylbutanoyl-ACPmalonyl-[acyl-carrier-protein] C-acyltransferase (decarboxylating), EC 2.3.1.41
   3-methylbutanoyl-ACP,isovaleryl-ACP + H+ + Malonyl-[acyl-carrier protein] → 5-methyl-3-oxo-hexanoyl-ACP + acyl carrier protein + CO2  (cytosol)
   Genes: 0000000.0.peg.2421 [g8] and 0000000.0.peg.2426 [g9]

23. 5-methyl-3-oxo-hexanoyl-ACPNADP+ oxidoreductase, EC 1.1.1.100
   5-methyl-3-oxo-hexanoyl-ACP + H+ + NADPH ⇌ 5-methyl-3-hydroxy-hexanoyl-ACP + NADP+  (cytosol)
   Genes: 0000000.0.peg.2422 [g5] or 0000000.0.peg.2657 [g6] or 0000000.0.peg.546 [g7]

24. 5-methyl-3-hydroxy-hexanoyl-ACP hydro-lyase, EC 4.2.1.59
   5-methyl-3-hydroxy-hexanoyl-ACP → 5-methyl-trans-hex-2-enoyl-ACP + H2O  (cytosol)
   Genes: 0000000.0.peg.2420 [g3]

25. 4-methyl-3-oxo-hexanoyl-ACPmalonyl-[acyl-carrier-protein] C-acyltransferase (decarboxylating), EC 2.3.1.41
   2-methylbutanoyl-ACP,2-methylbutyryl-ACP + H+ + Malonyl-[acyl-carrier protein] → 4-methyl-3-oxo-hexanoyl-ACP + acyl carrier protein + CO2  (cytosol)
   Genes: 0000000.0.peg.2421 [g8] and 0000000.0.peg.2426 [g9]

26. 4-methyl-3-oxo-hexanoyl-ACPNADP+ oxidoreductase, EC 1.1.1.100
   4-methyl-3-oxo-hexanoyl-ACP + H+ + NADPH ⇌ 4-methyl-3-hydroxy-hexanoyl-ACP + NADP+  (cytosol)
   Genes: 0000000.0.peg.2422 [g5] or 0000000.0.peg.2657 [g6] or 0000000.0.peg.546 [g7]

27. 4-methyl-3-hydroxy-hexanoyl-ACP hydro-lyase, EC 4.2.1.59
   4-methyl-3-hydroxy-hexanoyl-ACP → 4-methyl-trans-hex-2-enoyl-ACP + H2O  (cytosol)
   Genes: 0000000.0.peg.2420 [g3]

28. 4-methyl-pentanoyl-ACPmalonyl-[acyl-carrier-protein] C-acyltransferase (decarboxylating), EC 2.3.1.41
   4-methyl-pentanoyl-ACP + H+ + Malonyl-[acyl-carrier protein] → 6-methyl-3-oxo-heptanoyl-ACP + acyl carrier protein + CO2  (cytosol)
   Genes: 0000000.0.peg.2421 [g8] and 0000000.0.peg.2426 [g9]

29. 6-methyl-3-oxo-heptanoyl-ACPNADP+ oxidoreductase, EC 1.1.1.100
   6-methyl-3-oxo-heptanoyl-ACP + H+ + NADPH ⇌ 6-methyl-3-hydroxy-heptanoyl-ACP + NADP+  (cytosol)
   Genes: 0000000.0.peg.2422 [g5] or 0000000.0.peg.2657 [g6] or 0000000.0.peg.546 [g7]

30. 6-methyl-3-hydroxy-heptanoyl-ACP hydro-lyase, EC 4.2.1.59
   6-methyl-3-hydroxy-heptanoyl-ACP → 6-methyl-trans-hept-2-enoyl-ACP + H2O  (cytosol)
   Genes: 0000000.0.peg.2420 [g3]

31. 4-methyl-hexanoyl-ACPmalonyl-[acyl-carrier-protein] C-acyltransferase (decarboxylating), EC 2.3.1.41
   4-methyl-hexanoyl-ACP + H+ + Malonyl-[acyl-carrier protein] → 6-methyl-3-oxo-octanoyl-ACP + acyl carrier protein + CO2  (cytosol)
   Genes: 0000000.0.peg.2421 [g8] and 0000000.0.peg.2426 [g9]

32. 6-methyl-3-oxo-octanoyl-ACPNADP+ oxidoreductase, EC 1.1.1.100
   6-methyl-3-oxo-octanoyl-ACP + H+ + NADPH ⇌ 6-methyl-3-hydroxy-octanoyl-ACP + NADP+  (cytosol)
   Genes: 0000000.0.peg.2422 [g5] or 0000000.0.peg.2657 [g6] or 0000000.0.peg.546 [g7]

33. 6-methyl-3-hydroxy-octanoyl-ACP hydro-lyase, EC 4.2.1.59
   6-methyl-3-hydroxy-octanoyl-ACP → 6-methyl-trans-oct-2-enoyl-ACP + H2O  (cytosol)
   Genes: 0000000.0.peg.2420 [g3]

34. 5-methyl-hexanoyl-ACPmalonyl-[acyl-carrier-protein] C-acyltransferase (decarboxylating), EC 2.3.1.41
   5-methyl-hexanoyl-ACP + H+ + Malonyl-[acyl-carrier protein] → 7-methyl-3-oxo-octanoyl-ACP + acyl carrier protein + CO2  (cytosol)
   Genes: 0000000.0.peg.2421 [g8] and 0000000.0.peg.2426 [g9]

35. 7-methyl-3-oxo-octanoyl-ACPNADP+ oxidoreductase, EC 1.1.1.100
   7-methyl-3-oxo-octanoyl-ACP + H+ + NADPH ⇌ 7-methyl-3-hydroxy-octanoyl-ACP + NADP+  (cytosol)
   Genes: 0000000.0.peg.2422 [g5] or 0000000.0.peg.2657 [g6] or 0000000.0.peg.546 [g7]

36. 7-methyl-3-hydroxy-octanoyl-ACP hydro-lyase, EC 4.2.1.59
   7-methyl-3-hydroxy-octanoyl-ACP → 7-methyl-trans-oct-2-enoyl-ACP + H2O  (cytosol)
   Genes: 0000000.0.peg.2420 [g3]

37. 6-methyl-heptanoyl-ACPmalonyl-[acyl-carrier-protein] C-acyltransferase (decarboxylating), EC 2.3.1.41
   6-methyl-heptanoyl-ACP + H+ + Malonyl-[acyl-carrier protein] → 8-methyl-3-oxo-nonanoyl-ACP + acyl carrier protein + CO2  (cytosol)
   Genes: 0000000.0.peg.2421 [g8] and 0000000.0.peg.2426 [g9]

38. 8-methyl-3-oxo-nonanoyl-ACPNADP+ oxidoreductase, EC 1.1.1.100
   8-methyl-3-oxo-nonanoyl-ACP + H+ + NADPH ⇌ 8-methyl-3-hydroxy-nonanoyl-ACP + NADP+  (cytosol)
   Genes: 0000000.0.peg.2422 [g5] or 0000000.0.peg.2657 [g6] or 0000000.0.peg.546 [g7]

39. 8-methyl-3-hydroxy-nonanoyl-ACP hydro-lyase, EC 4.2.1.59
   8-methyl-3-hydroxy-nonanoyl-ACP → 8-methyl-trans-non-2-enoyl-ACP + H2O  (cytosol)
   Genes: 0000000.0.peg.2420 [g3]

40. 6-methyl-octanoyl-ACPmalonyl-[acyl-carrier-protein] C-acyltransferase (decarboxylating), EC 2.3.1.41
   6-methyl-octanoyl-ACP + H+ + Malonyl-[acyl-carrier protein] → 8-methyl-3-oxo-decanoyl-ACP + acyl carrier protein + CO2  (cytosol)
   Genes: 0000000.0.peg.2421 [g8] and 0000000.0.peg.2426 [g9]

41. 8-methyl-3-oxo-decanoyl-ACPNADP+ oxidoreductase, EC 1.1.1.100
   8-methyl-3-oxo-decanoyl-ACP + H+ + NADPH ⇌ 8-methyl-3-hydroxy-decanoyl-ACP + NADP+  (cytosol)
   Genes: 0000000.0.peg.2422 [g5] or 0000000.0.peg.2657 [g6] or 0000000.0.peg.546 [g7]

42. 8-methyl-3-hydroxy-decanoyl-ACP hydro-lyase, EC 4.2.1.59
   8-methyl-3-hydroxy-decanoyl-ACP → 8-methyl-trans-dec-2-enoyl-ACP + H2O  (cytosol)
   Genes: 0000000.0.peg.2420 [g3]

43. 7-methyl-octanoyl-ACPmalonyl-[acyl-carrier-protein] C-acyltransferase (decarboxylating), EC 2.3.1.41
   7-methyl-octanoyl-ACP + H+ + Malonyl-[acyl-carrier protein] → 9-methyl-3-oxo-decanoyl-ACP + acyl carrier protein + CO2  (cytosol)
   Genes: 0000000.0.peg.2421 [g8] and 0000000.0.peg.2426 [g9]

44. 9-methyl-3-oxo-decanoyl-ACPNADP+ oxidoreductase, EC 1.1.1.100
   9-methyl-3-oxo-decanoyl-ACP + H+ + NADPH ⇌ 9-methyl-3-hydroxy-decanoyl-ACP + NADP+  (cytosol)
   Genes: 0000000.0.peg.2422 [g5] or 0000000.0.peg.2657 [g6] or 0000000.0.peg.546 [g7]

45. 9-methyl-3-hydroxy-decanoyl-ACP hydro-lyase, EC 4.2.1.59
   9-methyl-3-hydroxy-decanoyl-ACP → 9-methyl-trans-dec-2-enoyl-ACP + H2O  (cytosol)
   Genes: 0000000.0.peg.2420 [g3]

46. 8-methyl-decanoyl-ACPmalonyl-[acyl-carrier-protein] C-acyltransferase (decarboxylating), EC 2.3.1.41
   8-methyl-decanoyl-ACP + H+ + Malonyl-[acyl-carrier protein] → 10-methyl-3-oxo-dodecanoyl-ACP + acyl carrier protein + CO2  (cytosol)
   Genes: 0000000.0.peg.2421 [g8] and 0000000.0.peg.2426 [g9]

47. 10-methyl-3-oxo-dodecanoyl-ACPNADP+ oxidoreductase, EC 1.1.1.100
   10-methyl-3-oxo-dodecanoyl-ACP + H+ + NADPH ⇌ 10-methyl-3-hydroxy-dodecanoyl-ACP + NADP+  (cytosol)
   Genes: 0000000.0.peg.2422 [g5] or 0000000.0.peg.2657 [g6] or 0000000.0.peg.546 [g7]

48. 10-methyl-3-hydroxy-dodecanoyl-ACP hydro-lyase, EC 4.2.1.59
   10-methyl-3-hydroxy-dodecanoyl-ACP → 10-methyl-trans-dodec-2-enoyl-ACP + H2O  (cytosol)
   Genes: 0000000.0.peg.2420 [g3]

49. 8-methyl-nonanoyl-ACPmalonyl-[acyl-carrier-protein] C-acyltransferase (decarboxylating), EC 2.3.1.41
   8-methyl-nonanoyl-ACP + H+ + Malonyl-[acyl-carrier protein] → 10-methyl-3-oxo-undecanoyl-ACP + acyl carrier protein + CO2  (cytosol)
   Genes: 0000000.0.peg.2421 [g8] and 0000000.0.peg.2426 [g9]

50. 10-methyl-3-oxo-undecanoyl-ACPNADP+ oxidoreductase, EC 1.1.1.100
   10-methyl-3-oxo-undecanoyl-ACP + H+ + NADPH ⇌ 10-methyl-3-hydroxy-undecanoyl-ACP + NADP+  (cytosol)
   Genes: 0000000.0.peg.2422 [g5] or 0000000.0.peg.2657 [g6] or 0000000.0.peg.546 [g7]

51. 10-methyl-3-hydroxy-undecanoyl-ACP hydro-lyase, EC 4.2.1.59
   10-methyl-3-hydroxy-undecanoyl-ACP → 10-methyl-trans-undec-2-enoyl-ACP + H2O  (cytosol)
   Genes: 0000000.0.peg.2420 [g3]

52. 9-methyl-decanoyl-ACPmalonyl-[acyl-carrier-protein] C-acyltransferase (decarboxylating), EC 2.3.1.41
   9-methyl-decanoyl-ACP + H+ + Malonyl-[acyl-carrier protein] → 11-methyl-3-oxo-dodecanoyl-ACP + acyl carrier protein + CO2  (cytosol)
   Genes: 0000000.0.peg.2421 [g8] and 0000000.0.peg.2426 [g9]

53. 11-methyl-3-oxo-dodecanoyl-ACPNADP+ oxidoreductase, EC 1.1.1.100
   11-methyl-3-oxo-dodecanoyl-ACP + H+ + NADPH ⇌ 11-methyl-3-hydroxy-dodecanoyl-ACP + NADP+  (cytosol)
   Genes: 0000000.0.peg.2422 [g5] or 0000000.0.peg.2657 [g6] or 0000000.0.peg.546 [g7]

54. 11-methyl-3-hydroxy-dodecanoyl-ACP hydro-lyase, EC 4.2.1.59
   11-methyl-3-hydroxy-dodecanoyl-ACP → 11-methyl-trans-dodec-2-enoyl-ACP + H2O  (cytosol)
   Genes: 0000000.0.peg.2420 [g3]

55. 3-hydroxyacyl-CoA ((R)-3-hydroxybutanoyl-CoA), EC 4.2.1.55
   (R)-3-hydroxybutanoyl-CoA(4-) ⇌ crotonoyl-CoA(4-) + H2O  (cytosol)
   Genes: 0000000.0.peg.1838 [g205]

56. fatty-acid--CoA ligase (ANTEISO15), EC 6.2.1.3
   ATP + CoA + Fatty acid (Anteiso-C15:0) ⇌ fa4coa,Anteiso-C15:0 CoA Anteisopentadecanoyl-CoA + AMP + Diphosphate  (cytosol)
   Genes: 0000000.0.peg.1599 [g210]

57. fatty-acid--CoA ligase (ANTEISO17), EC 6.2.1.3
   ATP + CoA + Fatty acid (Anteiso-C17:0) ⇌ fa12coa,Anteiso-C17:0 CoA Anteisoheptadecanoyl-CoA + AMP + Diphosphate  (cytosol)
   Genes: 0000000.0.peg.1599 [g210]

58. fatty-acid--CoA ligase (ISO14), EC 6.2.1.3
   ATP + CoA + Fatty acid (Iso-C14:0) ⇌ AMP + fa1coa,Iso-C14:0 CoA Isotetradecanoyl-CoA + Diphosphate  (cytosol)
   Genes: 0000000.0.peg.1599 [g210]

59. fatty-acid--CoA ligase (ISO15), EC 6.2.1.3
   ATP + CoA + Fatty acid (Iso-C15:0) ⇌ AMP + fa3coa,Iso-C15:0 CoA Isopentadecanoyl-CoA + Diphosphate  (cytosol)
   Genes: 0000000.0.peg.1599 [g210]

60. fatty-acid--CoA ligase (ISO16), EC 6.2.1.3
   ATP + CoA + Fatty acid (iso-C16:0) ⇌ AMP + fa6coa,Iso-C16:0 CoA Isohexadecanoyl-CoA + Diphosphate  (cytosol)
   Genes: 0000000.0.peg.1599 [g210]

61. fatty-acid--CoA ligase (ISO17), EC 6.2.1.3
   ATP + CoA + Fatty acid (Iso-C17:0) ⇌ AMP + fa11coa, Iso-C17:0 CoA Isoheptadecanoyl-CoA + Diphosphate  (cytosol)
   Genes: 0000000.0.peg.1599 [g210]

62. 3-hydroxy-palmetoyl-ACP synthesis, EC 2.3.1.41
   2 H+ + Malonyl-[acyl-carrier protein] + Myristoyl-ACP (n-C14:0ACP) + NADPH → R-3-hydroxypalmitoyl-[acyl-carrier protein] + acyl carrier protein + CO2 + NADP+  (cytosol)

Genes: 0000000.0.peg.2420, 0000000.0.peg.2422, 0000000.0.peg.2657, 0000000.0.peg.546, 0000000.0.peg.2421, 0000000.0.peg.2426, 0000000.0.peg.1838, 0000000.0.peg.1599